One subsystem of AGORA2 Enterobacter aerogenes FGI35, a genome-scale metabolic model of Enterobacter aerogenes FGI35, version 2.01: 458 reactions (part 1 of 2).

1. (S)-propane-1,2-diol diffusion extracellular to periplasm
   (S)-propane-1,2-diol [extracellular space] ⇌ (S)-propane-1,2-diol [periplasm]

2. S-Propane-1,2-diol facilitated transport, periplasmatic
   (S)-propane-1,2-diol [periplasm] ⇌ (S)-propane-1,2-diol [cytosol]

3. 1,5-Diaminopentane diffusion extracellular to periplasm
   1,5-Diaminopentane [extracellular space] ⇌ 1,5-Diaminopentane [periplasm]

4. Lysine/Cadaverine antiporter, periplasmatic
   1,5-Diaminopentane [cytosol] + proton [periplasm] + L-lysine [periplasm] ⇌ 1,5-Diaminopentane [periplasm] + proton [cytosol] + L-lysine [cytosol]

5. L-lysine transport out via proton antiport (cytoplasm to extracellular), periplasmatic
   proton [periplasm] + L-lysine [cytosol] → proton [cytosol] + L-lysine [periplasm]

6. L-lysine diffusion extracellular to periplasm
   L-lysine [extracellular space] ⇌ L-lysine [periplasm]

7. 1,5-Diaminopentane (cadaverine) export, periplasmatic
   1,5-Diaminopentane [cytosol] → 1,5-Diaminopentane [periplasm]

8. 2-Dehydro-3-deoxy-D-gluconate diffusion extracellular to periplasm
   2-Dehydro-3-deoxy-D-gluconate [extracellular space] ⇌ 2-Dehydro-3-deoxy-D-gluconate [periplasm]

9. 2-dehydro-3-deoxy-D-gluconate transport via proton symport, reversible, periplasmatic
   2-Dehydro-3-deoxy-D-gluconate [periplasm] + proton [periplasm] ⇌ 2-Dehydro-3-deoxy-D-gluconate [cytosol] + proton [cytosol]

10. 2-Demethylmenaquinone 8 diffusion extracellular to periplasm
   2-Demethylmenaquinone 8 [extracellular space] ⇌ 2-Demethylmenaquinone 8 [periplasm]

11. 2-Demethylmenaquinone 8 uptake via ABC transporter, periplasmatic
   2-Demethylmenaquinone 8 [periplasm] + ATP [cytosol] + Water [cytosol] → 2-Demethylmenaquinone 8 [cytosol] + ADP [cytosol] + proton [cytosol] + hydrogenphosphate [cytosol]

12. 2-Hydroxyphenylacetate diffusion extracellular to periplasm
   2-Hydroxyphenylacetate [extracellular space] ⇌ 2-Hydroxyphenylacetate [periplasm]

13. 2-Hydroxyphenylacetate transport in via proton symport reversible, periplasmatic
   2-Hydroxyphenylacetate [periplasm] + proton [periplasm] ⇌ 2-Hydroxyphenylacetate [cytosol] + proton [cytosol]

14. (3,4-dihydroxyphenyl)acetate diffusion extracellular to periplasm
   (3,4-dihydroxyphenyl)acetate [extracellular space] ⇌ (3,4-dihydroxyphenyl)acetate [periplasm]

15. (3,4-dihydroxyphenyl)acetate transport in via proton symport reversible, periplasmatic
   (3,4-dihydroxyphenyl)acetate [periplasm] + proton [periplasm] ⇌ (3,4-dihydroxyphenyl)acetate [cytosol] + proton [cytosol]

16. L-dopa diffusion extracellular to periplasm
   L-dopa [extracellular space] ⇌ L-dopa [periplasm]

17. L-Dopa/Dopamine antiport, periplasmatic
   L-dopa [periplasm] + Dopamine [cytosol] ⇌ L-dopa [cytosol] + Dopamine [periplasm]

18. Dopamine diffusion extracellular to periplasm
   Dopamine [extracellular space] ⇌ Dopamine [periplasm]

19. 3-Hydroxyphenylacetate diffusion extracellular to periplasm
   3-Hydroxyphenylacetate [extracellular space] ⇌ 3-Hydroxyphenylacetate [periplasm]

20. 3-Hydroxyphenylacetate transport in via proton symport reversible, periplasmatic
   3-Hydroxyphenylacetate [periplasm] + proton [periplasm] ⇌ 3-Hydroxyphenylacetate [cytosol] + proton [cytosol]

21. 4-Aminobutanoate diffusion extracellular to periplasm
   4-Aminobutanoate [extracellular space] ⇌ 4-Aminobutanoate [periplasm]

22. Transport of 4-Aminobutyrate  via Proton Symport, Reversible, periplasmatic
   4-Aminobutanoate [periplasm] + proton [periplasm] ⇌ 4-Aminobutanoate [cytosol] + proton [cytosol]

23. (4-hydroxyphenyl)acetaldehyde diffusion extracellular to periplasm
   (4-hydroxyphenyl)acetaldehyde [extracellular space] ⇌ (4-hydroxyphenyl)acetaldehyde [periplasm]

24. (4-hydroxyphenyl)acetaldehyde transport in via proton symport reversible, periplasmatic
   (4-hydroxyphenyl)acetaldehyde [periplasm] + proton [periplasm] ⇌ (4-hydroxyphenyl)acetaldehyde [cytosol] + proton [cytosol]

25. 5-aminosalicylic acid (Mesalamine) diffusion extracellular to periplasm
   5-Aminosalicylic Acid (Mesalamine) [extracellular space] ⇌ 5-Aminosalicylic Acid (Mesalamine) [periplasm]

26. 5-aminosalicylic acid permease, periplasmatic
   5-Aminosalicylic Acid (Mesalamine) [periplasm] ⇌ 5-Aminosalicylic Acid (Mesalamine) [cytosol]

27. 5-Fluorouracil diffusion extracellular to periplasm
   5-Fluorouracil [extracellular space] ⇌ 5-Fluorouracil [periplasm]

28. 5-Fluorouracil transport via Faciliated Diffusion, periplasmatic
   5-Fluorouracil [periplasm] ⇌ 5-Fluorouracil [cytosol]

29. N-Acetyl-5-Aminosalicylic Acid permease, periplasmatic
   N-Acetyl-5-Aminosalicylic Acid [cytosol] ⇌ N-Acetyl-5-Aminosalicylic Acid [periplasm]

30. N-Acetyl-5-Aminosalicylic Acid diffusion extracellular to periplasm
   N-Acetyl-5-Aminosalicylic Acid [extracellular space] ⇌ N-Acetyl-5-Aminosalicylic Acid [periplasm]

31. acetaldehyde diffusion extracellular to periplasm
   Acetaldehyde [extracellular space] ⇌ Acetaldehyde [periplasm]

32. Acetaldehyde Reversible Transport, periplasmatic
   Acetaldehyde [periplasm] ⇌ Acetaldehyde [cytosol]

33. N-acetyl-D-glucosamine diffusion extracellular to periplasm
   N-acetyl-D-glucosamine [extracellular space] ⇌ N-acetyl-D-glucosamine [periplasm]

34. N-acetylglucosamine transport via proton symport irreversible, periplasmatic
   N-acetyl-D-glucosamine [periplasm] + proton [periplasm] → N-acetyl-D-glucosamine [cytosol] + proton [cytosol]

35. N-Acetyl-D-glucosamine transport via PEP:Pyr PTS, periplasmatic
   N-acetyl-D-glucosamine [periplasm] + Phosphoenolpyruvate [cytosol] → N-acetyl-D-glucosamine 6-phosphate(2-) [cytosol] + Pyruvate [cytosol]

36. N-Acetylisoniazid permease, periplasmatic
   N-Acetylisoniazid [cytosol] ⇌ N-Acetylisoniazid [periplasm]

37. N-Acetylisoniazid diffusion extracellular to periplasm
   N-Acetylisoniazid [extracellular space] ⇌ N-Acetylisoniazid [periplasm]

38. (R)-Acetoin diffusion extracellular to periplasm
   (R)-Acetoin [extracellular space] ⇌ (R)-Acetoin [periplasm]

39. R acetoin diffusion, periplasmatic
   (R)-Acetoin [periplasm] ⇌ (R)-Acetoin [cytosol]

40. acetate diffusion extracellular to periplasm
   Acetate [extracellular space] ⇌ Acetate [periplasm]

41. acetate transporter, periplasmatic
   Acetate [periplasm] ⇌ Acetate [cytosol]

42. Adenosine diffusion extracellular to periplasm
   Adenosine [extracellular space] ⇌ Adenosine [periplasm]

43. Adenosine Transport Cnt3, periplasmatic
   Adenosine [periplasm] + proton [periplasm] ⇌ Adenosine [cytosol] + proton [cytosol]

44. Adenosylcobalamin diffusion extracellular to periplasm
   Adenosylcobalamin [extracellular space] ⇌ Adenosylcobalamin [periplasm]

45. Adenosylcobalamin transport via ABC system, periplasmatic
   Adenosylcobalamin [periplasm] + ATP [cytosol] + Water [cytosol] → Adenosylcobalamin [cytosol] + ADP [cytosol] + proton [cytosol] + hydrogenphosphate [cytosol]

46. 2-Oxoglutarate diffusion extracellular to periplasm
   2-Oxoglutarate [extracellular space] ⇌ 2-Oxoglutarate [periplasm]

47. 2-oxoglutarate reversible transport via symport, periplasmatic
   2-Oxoglutarate [periplasm] + proton [periplasm] ⇌ 2-Oxoglutarate [cytosol] + proton [cytosol]

48. L-alanyl-L-aspartate diffusion extracellular to periplasm
   L-alanyl-L-aspartate [extracellular space] ⇌ L-alanyl-L-aspartate [periplasm]

49. L-alanyl-L-aspartate transport via ABC system, periplasmatic
   L-alanyl-L-aspartate [periplasm] + ATP [cytosol] + Water [cytosol] → ADP [cytosol] + L-alanyl-L-aspartate [cytosol] + proton [cytosol] + hydrogenphosphate [cytosol]

50. L-alanyl-L-glutamine diffusion extracellular to periplasm
   L-alanyl-L-glutamine [extracellular space] ⇌ L-alanyl-L-glutamine [periplasm]

51. L-alanyl-L-glutamine transport via ABC system, periplasmatic
   L-alanyl-L-glutamine [periplasm] + ATP [cytosol] + Water [cytosol] → ADP [cytosol] + L-alanyl-L-glutamine [cytosol] + proton [cytosol] + hydrogenphosphate [cytosol]

52. L-alanyl-L-glutamate diffusion extracellular to periplasm
   L-alanyl-L-glutamate [extracellular space] ⇌ L-alanyl-L-glutamate [periplasm]

53. L-alanyl-L-glutamate transport via ABC system, periplasmatic
   L-alanyl-L-glutamate [periplasm] + ATP [cytosol] + Water [cytosol] → ADP [cytosol] + L-alanyl-L-glutamate [cytosol] + proton [cytosol] + hydrogenphosphate [cytosol]

54. L-alanylglycine diffusion extracellular to periplasm
   L-alanylglycine [extracellular space] ⇌ L-alanylglycine [periplasm]

55. L-alanylglycine transport via ABC system, periplasmatic
   L-alanylglycine [periplasm] + ATP [cytosol] + Water [cytosol] → ADP [cytosol] + L-alanylglycine [cytosol] + proton [cytosol] + hydrogenphosphate [cytosol]

56. L-alanyl-L-histidine diffusion extracellular to periplasm
   L-alanyl-L-histidine [extracellular space] ⇌ L-alanyl-L-histidine [periplasm]

57. L-alanyl-L-histidine transport via ABC system, periplasmatic
   L-alanyl-L-histidine [periplasm] + ATP [cytosol] + Water [cytosol] → ADP [cytosol] + L-alanyl-L-histidine [cytosol] + proton [cytosol] + hydrogenphosphate [cytosol]

58. L-alanyl-L-leucine diffusion extracellular to periplasm
   L-alanyl-L-leucine [extracellular space] ⇌ L-alanyl-L-leucine [periplasm]

59. L-alanyl-L-leucine transport via ABC system, periplasmatic
   L-alanyl-L-leucine [periplasm] + ATP [cytosol] + Water [cytosol] → ADP [cytosol] + L-alanyl-L-leucine [cytosol] + proton [cytosol] + hydrogenphosphate [cytosol]

60. L-alanyl-L-threonine diffusion extracellular to periplasm
   L-alanyl-L-threonine [extracellular space] ⇌ L-alanyl-L-threonine [periplasm]

61. L-alanyl-L-threonine transport via ABC system, periplasmatic
   L-alanyl-L-threonine [periplasm] + ATP [cytosol] + Water [cytosol] → ADP [cytosol] + L-alanyl-L-threonine [cytosol] + proton [cytosol] + hydrogenphosphate [cytosol]

62. D-alanine diffusion extracellular to periplasm
   D-alanine [extracellular space] ⇌ D-alanine [periplasm]

63. D-Alanine Transport via Proton Symport, periplasmatic
   D-alanine [periplasm] + proton [periplasm] ⇌ D-alanine [cytosol] + proton [cytosol]

64. L-alanine diffusion extracellular to periplasm
   L-alanine [extracellular space] ⇌ L-alanine [periplasm]

65. Transport of Alanine via Pat4, periplasmatic
   L-alanine [periplasm] ⇌ L-alanine [cytosol]

66. L-alanine transport in via proton symport, periplasmatic
   L-alanine [periplasm] + proton [periplasm] → L-alanine [cytosol] + proton [cytosol]

67. Allantoin diffusion extracellular to periplasm
   Allantoin [extracellular space] ⇌ Allantoin [periplasm]

68. Allatoin transport in via proton symport, periplasmatic
   Allantoin [periplasm] + proton [periplasm] ⇌ Allantoin [cytosol] + proton [cytosol]

69. Arabinotriose diffusion extracellular to periplasm
   Arabinotriose [extracellular space] ⇌ Arabinotriose [periplasm]

70. L-arabinose diffusion extracellular to periplasm
   L-arabinose [extracellular space] ⇌ L-arabinose [periplasm]

71. L-arabinose transport via ABC system, periplasmatic, EC 3.6.3.17
   L-arabinose [periplasm] + ATP [cytosol] + Water [cytosol] → ADP [cytosol] + L-arabinose [cytosol] + proton [cytosol] + hydrogenphosphate [cytosol]

72. L-arabinose transport via proton symport, periplasmatic
   L-arabinose [periplasm] + proton [periplasm] ⇌ L-arabinose [cytosol] + proton [cytosol]

73. Arbutin diffusion extracellular to periplasm
   Arbutin [extracellular space] ⇌ Arbutin [periplasm]

74. arbutin transport via PEP:Pyr PTS, periplasmatic
   Arbutin [periplasm] + Phosphoenolpyruvate [cytosol] → Arbutin 6-phosphate [cytosol] + Pyruvate [cytosol]

75. L-arginine diffusion extracellular to periplasm
   L-arginine [extracellular space] ⇌ L-arginine [periplasm]

76. Y+Lat2 Utilized Transport, periplasmatic
   L-arginine [periplasm] + Ornithine [cytosol] ⇌ L-arginine [cytosol] + Ornithine [periplasm]

77. ornithine transport via ABC system, periplasmatic, EC 3.6.3.21
   ATP [cytosol] + Water [cytosol] + Ornithine [periplasm] → ADP [cytosol] + proton [cytosol] + Ornithine [cytosol] + hydrogenphosphate [cytosol]

78. putrescine/ornithine antiporter, periplasmatic
   Ornithine [cytosol] + Putrescine [periplasm] ⇌ Ornithine [periplasm] + Putrescine [cytosol]

79. Ornithine diffusion extracellular to periplasm
   Ornithine [extracellular space] ⇌ Ornithine [periplasm]

80. arsenite diffusion extracellular to periplasm
   arsenite [extracellular space] ⇌ arsenite [periplasm]

81. arsenite transport via diffusion, periplasmatic
   arsenite [periplasm] ⇌ arsenite [cytosol]

82. arsenate diffusion extracellular to periplasm
   arsenate [extracellular space] ⇌ arsenate [periplasm]

83. Arsenate transport via permease, periplasmatic
   arsenate [periplasm] ⇌ arsenate [cytosol]

84. L-aspartate diffusion extracellular to periplasm
   L-aspartate [extracellular space] ⇌ L-aspartate [periplasm]

85. L-aspartate transport via ABC system, periplasmatic, EC 3.6.3.21
   L-aspartate [periplasm] + ATP [cytosol] + Water [cytosol] → ADP [cytosol] + L-aspartate [cytosol] + proton [cytosol] + hydrogenphosphate [cytosol]

86. Aspartate transport via proton symport (2 H) irreversible, periplasmatic
   L-aspartate [periplasm] + 2 proton [periplasm] → L-aspartate [cytosol] + 2 proton [cytosol]

87. L-asparate transport via proton symport (3 H), periplasmatic
   L-aspartate [periplasm] + 3 proton [periplasm] → L-aspartate [cytosol] + 3 proton [cytosol]

88. L-aspartate transport in via proton symport, periplasmatic
   L-aspartate [periplasm] + proton [periplasm] → L-aspartate [cytosol] + proton [cytosol]

89. (R)-3-hydroxybutyrate diffusion extracellular to periplasm
   (R)-3-hydroxybutyrate [extracellular space] ⇌ (R)-3-hydroxybutyrate [periplasm]

90. Transport of (R)-3-hydroxybutanoate [extraorganism-cytosol](passive), periplasmatic
   (R)-3-hydroxybutyrate [periplasm] ⇌ (R)-3-hydroxybutyrate [cytosol]

91. R 2 3 Butanediol diffusion extracellular to periplasm
   R R 2 3 Butanediol [extracellular space] ⇌ R R 2 3 Butanediol [periplasm]

92. R R butanediol transport inout via diffusion reversible, periplasmatic
   R R 2 3 Butanediol [cytosol] ⇌ R R 2 3 Butanediol [periplasm]

93. butanesulfonate diffusion extracellular to periplasm
   butanesulfonate [extracellular space] ⇌ butanesulfonate [periplasm]

94. butanesulfonate transport via ABC system, periplasmatic
   ATP [cytosol] + butanesulfonate [periplasm] + Water [cytosol] → ADP [cytosol] + butanesulfonate [cytosol] + proton [cytosol] + hydrogenphosphate [cytosol]

95. chenodeoxycholate diffusion extracellular to periplasm
   chenodeoxycholate [extracellular space] ⇌ chenodeoxycholate [periplasm]

96. calcium(2+) diffusion extracellular to periplasm, EC 3.6.3.8
   calcium(2+) [extracellular space] ⇌ calcium(2+) [periplasm]

97. Calcium transport via proton antiport, irreversible, periplasmatic
   calcium(2+) [periplasm] + proton [cytosol] → calcium(2+) [cytosol] + proton [periplasm]

98. Cob(I)alamin diffusion extracellular to periplasm
   Cob(I)alamin [extracellular space] ⇌ Cob(I)alamin [periplasm]

99. Cob(1)alamin transport via ABC system, periplasmatic, EC 3.6.3.33
   ATP [cytosol] + Cob(I)alamin [periplasm] + Water [cytosol] → ADP [cytosol] + Cob(I)alamin [cytosol] + proton [cytosol] + hydrogenphosphate [cytosol]

100. Cob(II)alamin diffusion extracellular to periplasm
   Cob(II)alamin [extracellular space] ⇌ Cob(II)alamin [periplasm]

101. Cob(II)alamin transport via ABC system, periplasmatic
   ATP [cytosol] + Cob(II)alamin [periplasm] + Water [cytosol] → ADP [cytosol] + Cob(II)alamin [cytosol] + proton [cytosol] + hydrogenphosphate [cytosol]

102. cadmium transport out via ABC system, periplasmatic
   ATP [cytosol] + Cadmium [cytosol] + Water [cytosol] → ADP [cytosol] + Cadmium [periplasm] + proton [cytosol] + hydrogenphosphate [cytosol]

103. Cadmium diffusion extracellular to periplasm
   Cadmium [extracellular space] ⇌ Cadmium [periplasm]

104. cellobiose diffusion extracellular to periplasm
   cellobiose [extracellular space] ⇌ cellobiose [periplasm]

105. cellobiose transport via PEPPyr PTS, periplasmatic
   cellobiose [periplasm] + Phosphoenolpyruvate [cytosol] → 6-Phospho-beta-D-glucosyl-(1,4)-D-glucose [cytosol] + Pyruvate [cytosol]

106. L-cysteinylglycine diffusion extracellular to periplasm
   L-cysteinylglycine [extracellular space] ⇌ L-cysteinylglycine [periplasm]

107. L-cysteinylglycine transport via ABC system, periplasmatic
   ATP [cytosol] + L-cysteinylglycine [periplasm] + Water [cytosol] → ADP [cytosol] + L-cysteinylglycine [cytosol] + proton [cytosol] + hydrogenphosphate [cytosol]

108. Cholate diffusion extracellular to periplasm
   Cholate [extracellular space] ⇌ Cholate [periplasm]

109. Choline diffusion extracellular to periplasm
   Choline [extracellular space] ⇌ Choline [periplasm]

110. choline transport via proton symport, reversible, periplasmatic
   Choline [periplasm] + proton [periplasm] ⇌ Choline [cytosol] + proton [cytosol]

111. Citrate diffusion extracellular to periplasm
   Citrate [extracellular space] ⇌ Citrate [periplasm]

112. citrate transport in via proton symport, periplasmatic
   Citrate [periplasm] + proton [periplasm] → Citrate [cytosol] + proton [cytosol]

113. Chloride diffusion extracellular to periplasm
   Chloride [extracellular space] ⇌ Chloride [periplasm]

114. Major Facilitator(MFS) TCDB:2.A.1.14.6, periplasmatic
   Chloride [periplasm] ⇌ Chloride [cytosol]

115. carbon dioxide diffusion extracellular to periplasm
   Carbon dioxide [extracellular space] ⇌ Carbon dioxide [periplasm]

116. CO2 Transporter via Diffusion, periplasmatic
   Carbon dioxide [periplasm] ⇌ Carbon dioxide [cytosol]

117. Co2+ diffusion extracellular to periplasm
   Co2+ [extracellular space] ⇌ Co2+ [periplasm]

118. cobalt transport in/out via permease (no H+), periplasmatic
   Co2+ [cytosol] ⇌ Co2+ [periplasm]

119. cytosine diffusion extracellular to periplasm
   cytosine [extracellular space] ⇌ cytosine [periplasm]

120. cytosine transport in via proton symport, periplasmatic
   cytosine [periplasm] + proton [periplasm] → cytosine [cytosol] + proton [cytosol]

121. Cu2+ diffusion extracellular to periplasm
   Cu2+ [extracellular space] ⇌ Cu2+ [periplasm]

122. Copper transport via ABC system, periplasmatic
   ATP [cytosol] + Cu2+ [periplasm] + Water [cytosol] → ADP [cytosol] + Cu2+ [cytosol] + proton [cytosol] + hydrogenphosphate [cytosol]

123. Copper export via ATPase, periplasmatic
   ATP [cytosol] + Cu2+ [cytosol] + Water [cytosol] → ADP [cytosol] + Cu2+ [periplasm] + proton [cytosol] + hydrogenphosphate [cytosol]

124. Cyanate diffusion extracellular to periplasm
   Cyanate [extracellular space] ⇌ Cyanate [periplasm]

125. Cyanate transport via proton symport, periplasmatic
   Cyanate [periplasm] + proton [periplasm] → Cyanate [cytosol] + proton [cytosol]

126. Cytidine diffusion extracellular to periplasm
   Cytidine [extracellular space] ⇌ Cytidine [periplasm]

127. Cytidine Transport in via Proton Symport, Reversible, periplasmatic
   Cytidine [periplasm] + proton [periplasm] ⇌ Cytidine [cytosol] + proton [cytosol]

128. diacetyl transport out via proton antiport, periplasmatic
   Diacetyl [cytosol] + proton [periplasm] → Diacetyl [periplasm] + proton [cytosol]

129. Diacetyl diffusion extracellular to periplasm
   Diacetyl [extracellular space] ⇌ Diacetyl [periplasm]

130. 2-deoxyadenosine diffusion extracellular to periplasm
   2-deoxyadenosine [extracellular space] ⇌ 2-deoxyadenosine [periplasm]

131. deoxyadenosine transport in via proton symport reversible, periplasmatic
   2-deoxyadenosine [periplasm] + proton [periplasm] ⇌ 2-deoxyadenosine [cytosol] + proton [cytosol]

132. deoxycholic acid diffusion extracellular to periplasm
   deoxycholic acid [extracellular space] ⇌ deoxycholic acid [periplasm]

133. Deoxycytidine diffusion extracellular to periplasm
   Deoxycytidine [extracellular space] ⇌ Deoxycytidine [periplasm]

134. deoxycytidine transport in via proton symport reversible, periplasmatic
   Deoxycytidine [periplasm] + proton [periplasm] ⇌ Deoxycytidine [cytosol] + proton [cytosol]

135. Gemcitabine diffusion extracellular to periplasm
   Gemcitabine [extracellular space] ⇌ Gemcitabine [periplasm]

136. Cytidine Deaminase (Gemcitabine), periplasmatic
   Gemcitabine + Water + proton → 2,2-Difluorodeoxyuridine + Ammonium  (periplasm)

137. 2,2-Difluorodeoxyuridine diffusion extracellular to periplasm
   2,2-Difluorodeoxyuridine [extracellular space] ⇌ 2,2-Difluorodeoxyuridine [periplasm]

138. glycochenodeoxycholate diffusion extracellular to periplasm
   glycochenodeoxycholate [extracellular space] ⇌ glycochenodeoxycholate [periplasm]

139. Deoxyguanosine diffusion extracellular to periplasm
   Deoxyguanosine [extracellular space] ⇌ Deoxyguanosine [periplasm]

140. deoxyguanosine transport in via proton symport, periplasmatic
   Deoxyguanosine [periplasm] + proton [periplasm] → Deoxyguanosine [cytosol] + proton [cytosol]

141. Deoxyinosine diffusion extracellular to periplasm
   Deoxyinosine [extracellular space] ⇌ Deoxyinosine [periplasm]

142. deoxyinosine transport in via proton symport, periplasmatic
   Deoxyinosine [periplasm] + proton [periplasm] → Deoxyinosine [cytosol] + proton [cytosol]

143. Dimethyl sulfoxide diffusion extracellular to periplasm
   Dimethyl sulfoxide [extracellular space] ⇌ Dimethyl sulfoxide [periplasm]

144. Dimethyl sulfide diffusion extracellular to periplasm
   Dimethyl sulfide [extracellular space] ⇌ Dimethyl sulfide [periplasm]

145. 2-deoxy-D-ribose diffusion extracellular to periplasm
   2-deoxy-D-ribose [extracellular space] ⇌ 2-deoxy-D-ribose [periplasm]

146. Deoxyribose transport via ABC system, periplasmatic
   ATP [cytosol] + 2-deoxy-D-ribose [periplasm] + Water [cytosol] → ADP [cytosol] + 2-deoxy-D-ribose [cytosol] + proton [cytosol] + hydrogenphosphate [cytosol]

147. Deoxyuridine diffusion extracellular to periplasm
   Deoxyuridine [extracellular space] ⇌ Deoxyuridine [periplasm]

148. deoxyuridine transport in via proton symport, periplasmatic
   Deoxyuridine [periplasm] + proton [periplasm] → Deoxyuridine [cytosol] + proton [cytosol]

149. ethanesulfonate diffusion extracellular to periplasm
   ethanesulfonate [extracellular space] ⇌ ethanesulfonate [periplasm]

150. ethanesulfonate transport via ABC system, periplasmatic
   ATP [cytosol] + ethanesulfonate [periplasm] + Water [cytosol] → ADP [cytosol] + ethanesulfonate [cytosol] + proton [cytosol] + hydrogenphosphate [cytosol]

151. ethanol diffusion extracellular to periplasm
   Ethanol [extracellular space] ⇌ Ethanol [periplasm]

152. ethanol reversible transport via proton symport, periplasmatic
   Ethanol [periplasm] + proton [periplasm] ⇌ Ethanol [cytosol] + proton [cytosol]

153. 5-Fluorocytosine diffusion extracellular to periplasm
   5-Fluorocytosine [extracellular space] ⇌ 5-Fluorocytosine [periplasm]

154. 5-fluorocytosine transport via Faciliated Diffusion, periplasmatic
   5-Fluorocytosine [periplasm] ⇌ 5-Fluorocytosine [cytosol]

155. Fe2+ diffusion extracellular to periplasm
   Fe2+ [extracellular space] ⇌ Fe2+ [periplasm]

156. iron (II) transport via ABC system, periplasmatic
   ATP [cytosol] + Fe2+ [periplasm] + Water [cytosol] → ADP [cytosol] + Fe2+ [cytosol] + proton [cytosol] + hydrogenphosphate [cytosol]

157. Fe3+ diffusion extracellular to periplasm
   Fe3+ [extracellular space] ⇌ Fe3+ [periplasm]

158. iron (III) transport via ABC system, periplasmatic, EC 3.6.3.30
   ATP [cytosol] + Fe3+ [periplasm] + Water [cytosol] → ADP [cytosol] + Fe3+ [cytosol] + proton [cytosol] + hydrogenphosphate [cytosol]

159. iron III transport, periplasmatic
   Fe3+ [periplasm] → Fe3+ [cytosol]

160. Ferrichrome diffusion extracellular to periplasm
   Ferrichrome [extracellular space] ⇌ Ferrichrome [periplasm]

161. Ferrichrome transport via ABC module, periplasmatic, EC 3.6.3.34
   ATP [cytosol] + Ferrichrome [periplasm] + Water [cytosol] → ADP [cytosol] + Ferrichrome [cytosol] + proton [cytosol] + hydrogenphosphate [cytosol]

162. Formate diffusion extracellular to periplasm
   Formate [extracellular space] ⇌ Formate [periplasm]

163. formate transport in via proton symport, periplasmatic
   Formate [periplasm] + proton [periplasm] ⇌ Formate [cytosol] + proton [cytosol]

164. D-Fructose diffusion extracellular to periplasm
   D-Fructose [extracellular space] ⇌ D-Fructose [periplasm]

165. D-fructose transport via PEP:Pyr PTS, periplasmatic
   D-Fructose [periplasm] + Phosphoenolpyruvate [cytosol] → D-Fructose 1-phosphate [cytosol] + Pyruvate [cytosol]

166. Transport of D-Fructose via Uniport, periplasmatic
   D-Fructose [periplasm] ⇌ D-Fructose [cytosol]

167. L-Fucose 1-phosphate diffusion extracellular to periplasm
   L-Fucose 1-phosphate [extracellular space] ⇌ L-Fucose 1-phosphate [periplasm]

168. Fucose 1-phosphate transport via phosphate antiport, periplasmatic
   L-Fucose 1-phosphate [periplasm] + 2 hydrogenphosphate [cytosol] ⇌ L-Fucose 1-phosphate [cytosol] + 2 hydrogenphosphate [periplasm]

169. L-fucose diffusion extracellular to periplasm
   L-fucose [extracellular space] ⇌ L-fucose [periplasm]

170. L-fucose transport via proton symport (2 per proton), periplasmatic
   2 L-fucose [periplasm] + proton [periplasm] ⇌ 2 L-fucose [cytosol] + proton [cytosol]

171. Fumarate diffusion extracellular to periplasm
   Fumarate [extracellular space] ⇌ Fumarate [periplasm]

172. Fumarate transport via proton symport (2 H), periplasmatic
   Fumarate [periplasm] + 2 proton [periplasm] → Fumarate [cytosol] + 2 proton [cytosol]

173. fumarate reversible transport via symport, periplasmatic
   Fumarate [periplasm] + proton [periplasm] ⇌ Fumarate [cytosol] + proton [cytosol]

174. D-Glucose 6-phosphate diffusion extracellular to periplasm
   D-Glucose 6-phosphate [extracellular space] ⇌ D-Glucose 6-phosphate [periplasm]

175. Glucose-6-phosphate transport via phosphate antiport, periplasmatic
   D-Glucose 6-phosphate [periplasm] + 2 hydrogenphosphate [cytosol] → D-Glucose 6-phosphate [cytosol] + 2 hydrogenphosphate [periplasm]

176. D-Galactonate diffusion extracellular to periplasm
   D-Galactonate [extracellular space] ⇌ D-Galactonate [periplasm]

177. D-galactonate transport via proton symport, reversible, periplasmatic
   D-Galactonate [periplasm] + proton [periplasm] ⇌ D-Galactonate [cytosol] + proton [cytosol]

178. D-Galactarate diffusion extracellular to periplasm
   D-Galactarate [extracellular space] ⇌ D-Galactarate [periplasm]

179. galactarate transport in via proton symport, periplasmatic
   D-Galactarate [periplasm] + proton [periplasm] ⇌ D-Galactarate [cytosol] + proton [cytosol]

180. galactitol diffusion extracellular to periplasm
   galactitol [extracellular space] ⇌ galactitol [periplasm]

181. Galactitol transport via PEP:Pyr PTS, periplasmatic
   galactitol [periplasm] + Phosphoenolpyruvate [cytosol] → Galactitol 1-phosphate [cytosol] + Pyruvate [cytosol]

182. galacturonate transport in via proton symport, periplasmatic
   D-Galacturonate [cytosol] + proton [cytosol] ⇌ D-Galacturonate [periplasm] + proton [periplasm]

183. D-Galacturonate diffusion extracellular to periplasm
   D-Galacturonate [extracellular space] ⇌ D-Galacturonate [periplasm]

184. D-Galactose diffusion extracellular to periplasm
   D-Galactose [extracellular space] ⇌ D-Galactose [periplasm]

185. D-galactose transport via ABC system, periplasmatic, EC 3.6.3.17
   ATP [cytosol] + D-Galactose [periplasm] + Water [cytosol] → ADP [cytosol] + D-Galactose [cytosol] + proton [cytosol] + hydrogenphosphate [cytosol]

186. Galactose Transport (Uniport), periplasmatic
   D-Galactose [periplasm] ⇌ D-Galactose [cytosol]

187. D-Galactose Transport via Proton Symport, periplasmatic
   D-Galactose [periplasm] + 2 proton [periplasm] → D-Galactose [cytosol] + 2 proton [cytosol]

188. D-Glucosamine diffusion extracellular to periplasm
   D-Glucosamine [extracellular space] ⇌ D-Glucosamine [periplasm]

189. D-glucosamine transport via PEP:Pyr PTS, periplasmatic
   D-Glucosamine [periplasm] + Phosphoenolpyruvate [cytosol] → D-Glucosamine 6-phosphate [cytosol] + Pyruvate [cytosol]

190. Glycocholate diffusion extracellular to periplasm
   glycocholate [extracellular space] ⇌ glycocholate [periplasm]

191. D-gluconate diffusion extracellular to periplasm
   D-gluconate [extracellular space] ⇌ D-gluconate [periplasm]

192. D-gluconate transport via proton symport, reversible, periplasmatic
   D-gluconate [periplasm] + proton [periplasm] ⇌ D-gluconate [cytosol] + proton [cytosol]

193. D-glucarate(2-) diffusion extracellular to periplasm
   D-glucarate(2-) [extracellular space] ⇌ D-glucarate(2-) [periplasm]

194. glucarate transport in via proton symport, periplasmatic
   D-glucarate(2-) [periplasm] + proton [periplasm] ⇌ D-glucarate(2-) [cytosol] + proton [cytosol]

195. D-glucuronate diffusion extracellular to periplasm
   D-glucuronate [extracellular space] ⇌ D-glucuronate [periplasm]

196. glucuronate transport in via proton symport, periplasmatic
   D-glucuronate [periplasm] + proton [periplasm] ⇌ D-glucuronate [cytosol] + proton [cytosol]

197. D-glucose diffusion extracellular to periplasm
   D-glucose [extracellular space] ⇌ D-glucose [periplasm]

198. D-glucose transport via ABC system, periplasmatic, EC 3.6.3.17
   ATP [cytosol] + D-glucose [periplasm] + Water [cytosol] → ADP [cytosol] + D-glucose [cytosol] + proton [cytosol] + hydrogenphosphate [cytosol]

199. D-glucose transport via PEP:Pyr PTS, periplasmatic
   D-glucose [periplasm] + Phosphoenolpyruvate [cytosol] → D-Glucose 6-phosphate [cytosol] + Pyruvate [cytosol]

200. L-glutamine diffusion extracellular to periplasm
   L-glutamine [extracellular space] ⇌ L-glutamine [periplasm]

201. L-glutamine transport via ABC system, periplasmatic, EC 3.6.3.21
   ATP [cytosol] + L-glutamine [periplasm] + Water [cytosol] → ADP [cytosol] + L-glutamine [cytosol] + proton [cytosol] + hydrogenphosphate [cytosol]

202. L-glutamate diffusion extracellular to periplasm
   L-glutamate [extracellular space] ⇌ L-glutamate [periplasm]

203. L-glutamate transport via ABC system, periplasmatic, EC 3.6.3.21
   ATP [cytosol] + L-glutamate [periplasm] + Water [cytosol] → ADP [cytosol] + L-glutamate [cytosol] + proton [cytosol] + hydrogenphosphate [cytosol]

204. L-glutamate transport via proton symport, reversible, periplasmatic
   L-glutamate [periplasm] + proton [periplasm] ⇌ L-glutamate [cytosol] + proton [cytosol]

205. Major Facilitator (Mfs) Tcdb:2.A.18.6.3, periplasmatic
   L-glutamate [periplasm] + Sodium [periplasm] → L-glutamate [cytosol] + Sodium [cytosol]

206. Glycyl-L-asparagine diffusion extracellular to periplasm
   Glycyl-L-asparagine [extracellular space] ⇌ Glycyl-L-asparagine [periplasm]

207. Glycyl-L-asparagine transport via ABC system, periplasmatic
   ATP [cytosol] + Glycyl-L-asparagine [periplasm] + Water [cytosol] → ADP [cytosol] + Glycyl-L-asparagine [cytosol] + proton [cytosol] + hydrogenphosphate [cytosol]

208. Glycyl-L-aspartate diffusion extracellular to periplasm
   Glycyl-L-aspartate [extracellular space] ⇌ Glycyl-L-aspartate [periplasm]

209. Glycyl-L-aspartate transport via ABC system, periplasmatic
   ATP [cytosol] + Glycyl-L-aspartate [periplasm] + Water [cytosol] → ADP [cytosol] + Glycyl-L-aspartate [cytosol] + proton [cytosol] + hydrogenphosphate [cytosol]

210. glycine betaine diffusion extracellular to periplasm
   glycine betaine [extracellular space] ⇌ glycine betaine [periplasm]

211. Glycine betaine transport via ABC system, periplasmatic
   ATP [cytosol] + glycine betaine [periplasm] + Water [cytosol] → ADP [cytosol] + glycine betaine [cytosol] + proton [cytosol] + hydrogenphosphate [cytosol]

212. Glycine betaine transport via proton symport, reversible, periplasmatic
   glycine betaine [periplasm] + proton [periplasm] ⇌ glycine betaine [cytosol] + proton [cytosol]

213. Glycerol 3-phosphate diffusion extracellular to periplasm
   Glycerol 3-phosphate [extracellular space] ⇌ Glycerol 3-phosphate [periplasm]

214. sn-Glycerol 3-phosphate transport via ABC system, periplasmatic, EC 3.6.3.20
   ATP [cytosol] + Glycerol 3-phosphate [periplasm] + Water [cytosol] → ADP [cytosol] + Glycerol 3-phosphate [cytosol] + proton [cytosol] + hydrogenphosphate [cytosol]

215. glycerol-3-phosphate transport in via proton symport irreversible, periplasmatic
   Glycerol 3-phosphate [periplasm] + proton [periplasm] → Glycerol 3-phosphate [cytosol] + proton [cytosol]

216. Gly-Cys diffusion extracellular to periplasm
   Gly-Cys [extracellular space] ⇌ Gly-Cys [periplasm]

217. Gly-Cys ABC transporter, periplasmatic
   ATP [cytosol] + Gly-Cys [periplasm] + Water [cytosol] → ADP [cytosol] + Gly-Cys [cytosol] + proton [cytosol] + hydrogenphosphate [cytosol]

218. Glycerol diffusion extracellular to periplasm
   Glycerol [extracellular space] ⇌ Glycerol [periplasm]

219. Glycerol Transport via Channel, periplasmatic
   Glycerol [cytosol] ⇌ Glycerol [periplasm]

220. Glycyl-L-glutamine diffusion extracellular to periplasm
   Glycyl-L-glutamine [extracellular space] ⇌ Glycyl-L-glutamine [periplasm]

221. Glycyl-L-glutamine transport via ABC system, periplasmatic
   ATP [cytosol] + Glycyl-L-glutamine [periplasm] + Water [cytosol] → ADP [cytosol] + Glycyl-L-glutamine [cytosol] + proton [cytosol] + hydrogenphosphate [cytosol]

222. Glycyl-L-glutamate diffusion extracellular to periplasm
   Glycyl-L-glutamate [extracellular space] ⇌ Glycyl-L-glutamate [periplasm]

223. Glycyl-L-glutamate transport via ABC system, periplasmatic
   ATP [cytosol] + Glycyl-L-glutamate [periplasm] + Water [cytosol] → ADP [cytosol] + Glycyl-L-glutamate [cytosol] + proton [cytosol] + hydrogenphosphate [cytosol]

224. Glycylleucine diffusion extracellular to periplasm
   Glycylleucine [extracellular space] ⇌ Glycylleucine [periplasm]

225. Transport of Glycylleucine by the Apical Pept1 Amino Acid Transporters, periplasmatic
   Glycylleucine [periplasm] + proton [periplasm] → Glycylleucine [cytosol] + proton [cytosol]

226. Glycyl-L-methionine diffusion extracellular to periplasm
   Glycyl-L-methionine [extracellular space] ⇌ Glycyl-L-methionine [periplasm]

227. Glycyl-L-methionine transport via ABC system, periplasmatic
   ATP [cytosol] + Glycyl-L-methionine [periplasm] + Water [cytosol] → ADP [cytosol] + Glycyl-L-methionine [cytosol] + proton [cytosol] + hydrogenphosphate [cytosol]

Subsystem: Transport, periplasmatic